output_orthofinder_from_ec042 (PaulineGHG/aucomana): photorespiration
Organism: an organism or community that the file does not name
4 reactions and 6 genes.

reaction | equation | compartment | EC | gene rule | PMID
GLY3KIN-RXN: glycerate kinase 2 | D-glycerate + ATP -> H+ + 3-phospho-D-glycerate + ADP | cytosol | - | (c0628) or (c3879) | -
GLYOHMETRANS-RXN: serine hydroxymethyltransferase | L-serine + a tetrahydrofolate <-> a 5,10-methylenetetrahydrofolate + glycine + H2O | cytosol | - | c3073 | -
GCVMULTI-RXN: glycine cleavage system H protein | glycine + a tetrahydrofolate + NAD+ <-> a 5,10-methylenetetrahydrofolate + ammonium + CO2 + NADH | cytosol | - | (c3484) or (c3485) | -
GPH-RXN: phosphoglycolate phosphatase | H2O + 2-phosphoglycolate -> glycolate + phosphate | cytosol | - | c4155 | -

Genes: c3484, c3485, c0628, c3879, c3073, c4155